A KEGG organism pathway
Organism: Serratia marcescens SM39 (Prokaryotes > Bacteria > Enterobacteria > Serratia)
The steps and any description are KEGG's general ones. This genome's genes are matched to them by orthology.

Genes
* lacZ (SM39_2664): beta-D-galactosidase [K01190; EC 3.2.1.23]
* ebgA (SM39_1446): cryptic beta-D-galactosidase, alpha subunit [K12111; EC 3.2.1.23]
* ebgC (SM39_1447): cryptic beta-D-galactosidase, beta subunit [K12112]
* SM39_4819: putative chitobiase [K12373; EC 3.2.1.52]
* chb (SM39_0650): chitobiase [K12373; EC 3.2.1.52]

The pathway described above: Other glycan degradation - Serratia marcescens SM39
KEGG pathway smar00511
Class: Metabolism > Glycan biosynthesis and metabolism
